sulfolactate degradation III in an organism or community that the file does not name
Subsystem of filtered-Reactions.tbl (DriesClose/Validation-PaRMMoSaHN), a genome-scale metabolic model of an organism or community that the file does not name. It holds 7 reactions and 3 genes.

reaction | equation | compartment | EC | gene rule | PMID
rxn00260_c0: L-Aspartate:2-oxoglutarate aminotransferase | 2-Oxoglutarate + L-Aspartate <-> L-Glutamate + Oxaloacetate | cytosol | 2.6.1.1 | KDHFCO_00365 or KDHFCO_00920 or KDHFCO_10455 | -
rxn00493_c0: L-Phenylalanine:2-oxoglutarate aminotransferase | 2-Oxoglutarate + L-Phenylalanine <-> L-Glutamate + Phenylpyruvate | cytosol | 2.6.1.1, 2.6.1.57, 2.6.1.27 | KDHFCO_00365 or KDHFCO_00920 or KDHFCO_10455 | -
rxn00527_c0: L-Tyrosine:2-oxoglutarate aminotransferase | 2-Oxoglutarate + L-Tyrosine <-> L-Glutamate + p-hydroxyphenylpyruvate | cytosol | 2.6.1.1 | KDHFCO_00365 or KDHFCO_00920 or KDHFCO_10455 | -
rxn00647_c0: L-Cysteine:2-oxoglutarate aminotransferase | 2-Oxoglutarate + L-Cysteine <-> L-Glutamate + Mercaptopyruvate | cytosol | 2.6.1.1 | KDHFCO_00365 or KDHFCO_00920 or KDHFCO_10455 | -
rxn01757_c0: L-Cysteate:2-oxoglutarate aminotransferase | 2-Oxoglutarate + L-Cysteate <-> L-Glutamate + 3-Sulfopyruvate | cytosol | 2.6.1.1 | KDHFCO_00365 or KDHFCO_00920 or KDHFCO_10455 | -
rxn01906_c0: 3-Sulfino-L-alanine:2-oxoglutarate aminotransferase | 2-Oxoglutarate + 3-Sulfinoalanine <-> L-Glutamate + 3-Sulfinopyruvate | cytosol | 2.6.1.1 | KDHFCO_00365 or KDHFCO_00920 or KDHFCO_10455 | -
rxn15507_c0: L-erythro-4-Hydroxyglutamate:2-oxoglutarate aminotransferase | 2-Oxoglutarate + (2S,4R)-2-amino-4-hydroxypentanedioate <-> L-Glutamate + (2R)-2-hydroxy-4-oxopentanedioate | cytosol | 2.6.1.1 | KDHFCO_00365 or KDHFCO_00920 or KDHFCO_10455 | -